Nucleotide interconversion in Sutterella wadsworthensis 2 1 59BFAA
Subsystem of AGORA2 Sutterella wadsworthensis 2 1 59BFAA, a genome-scale metabolic model of Sutterella wadsworthensis 2 1 59BFAA, version 2.01. It holds 64 reactions and 42 genes.

1. Adenylate Kinase (ADK1), EC 2.7.4.3
   AMP + ATP <-> 2 ADP  (cytosol)
   Genes: 742823.3.1464_17.peg

2. adenylate kinase (Inorganic triphosphate) (ADK2), EC 2.7.4.3
   AMP + triphosphate(5-) <-> ADP + Diphosphate  (cytosol)
   Genes: HMPREF9465_RS07420 or WP_005435598.1

3. Adentylate Kinase (GTP) (ADK3), EC 2.7.4.10, 2.7.4.4
   AMP + GTP <-> ADP + GDP  (cytosol)
   Genes: 742823.3.1464_17.peg

4. ADPribose Diphosphatase (ADPRDP), EC 3.6.1.13
   ADPribose + H2O -> AMP + 2 H+ + alpha-D-Ribose 5-phosphate  (cytosol)
   Genes: HMPREF9465_RS00810

5. Ap4A hydrolase (AP4AH), EC 3.6.1.41
   P(1),P(4)-bis(5-adenosyl) tetraphosphate(4-) + H2O -> 2 ADP + 2 H+  (cytosol)
   Genes: HMPREF9465_RS02705

6. 3, 5-Bisphosphate Nucleotidase (BPNT), EC 3.1.3.7, 3.1.3.97
   H2O + adenosine 3,5-bismonophosphate(4-) -> AMP + phosphate  (cytosol)

7. Cytidylate Kinase (CMP) (CYTK1), EC 2.7.4.14, 2.7.4.25
   ATP + CMP <-> ADP + CDP  (cytosol)
   Genes: WP_005437295.1 or HMPREF9465_RS11790

8. adenylate kinase (CTP) (ADK5)
   AMP + CTP <-> ADP + CDP  (cytosol)
   Genes: 742823.3.1464_17.peg

9. Nucleoside-Diphosphate Kinase (ATP:CDP) (NDPK3), EC 2.7.4.6
   ATP + CDP <-> ADP + CTP  (cytosol)
   Genes: HMPREF9465_RS01720 or WP_005433485.1

10. ribonucleoside-triphosphate reductase (CTP) (RNTR3), EC 1.17.4.2
   CTP + Reduced thioredoxin -> dCTP + H2O + Oxidized thioredoxin  (cytosol)
   Genes: HMPREF9465_RS00305 or HMPREF9465_RS00300 or HMPREF9465_RS05545

11. adenylate kinase (dCTP) (ADK8)
   AMP + dCTP <-> ADP + dCDP  (cytosol)
   Genes: 742823.3.1464_17.peg

12. Cytidylate Kinase (dCMP) (CYTK2), EC 2.7.4.13, 2.7.4.14, 2.7.4.25
   ATP + dCMP <-> ADP + dCDP  (cytosol)
   Genes: WP_005437295.1 or HMPREF9465_RS11790

13. Nucleoside-Diphosphate Kinase (ATP:dCDP) (NDPK7), EC 2.7.4.6
   ATP + dCDP <-> ADP + dCTP  (cytosol)
   Genes: HMPREF9465_RS01720 or WP_005433485.1

14. Ribonucleoside-Diphosphate Reductase (CDP) (RNDR3), EC 1.17.4.1
   CDP + Reduced thioredoxin -> dCDP + H2O + Oxidized thioredoxin  (cytosol)
   Genes: HMPREF9465_RS04975 or HMPREF9465_RS04980

15. Deoxyguanylate Kinase (dGMP:ATP) (DGK1), EC 2.7.4.12, 2.7.4.13, 2.7.4.8
   ATP + dGMP <-> ADP + dGDP  (cytosol)
   Genes: (WP_005436213.1 or HMPREF9465_RS09080) or WP_005435940.1 or (WP_005436213.1 or HMPREF9465_RS09080)

16. adenylate kinase (dGTP) (ADK9)
   AMP + dGTP <-> ADP + dGDP  (cytosol)
   Genes: 742823.3.1464_17.peg

17. Nucleoside-Diphosphate Kinase (ATP:dGDP) (NDPK5), EC 2.7.4.6
   ATP + dGDP <-> ADP + dGTP  (cytosol)
   Genes: HMPREF9465_RS01720 or WP_005433485.1

18. Deoxyuridine Phosphorylase (DURIPP), EC 2.4.2.1, 2.4.2.2, 2.4.2.3, 2.4.2.4
   Deoxyuridine + phosphate <-> 2-Deoxy-D-ribose 1-phosphate + uracil  (cytosol)
   Genes: HMPREF9465_RS02930

19. Inosine hydrolase (INSH), EC 3.2.2.8
   H2O + Inosine -> Hypoxanthine + D-ribose  (cytosol)
   Genes: HMPREF9465_RS06015

20. Nucleoside-Diphosphate Kinase (ATP:GDP) (NDPK1), EC 2.7.4.6
   ATP + GDP <-> ADP + GTP  (cytosol)
   Genes: HMPREF9465_RS01720 or WP_005433485.1

21. Nucleoside-Diphosphate Kinase (ATP:DIDP) (NDPK10), EC 2.7.4.6
   ATP + dIDP <-> ADP + dITP(4-)  (cytosol)
   Genes: WP_005433485.1

22. Nucleoside-Diphosphate Kinase (ATP:UDP) (NDPK2), EC 2.7.4.6
   ATP + UDP <-> ADP + UTP  (cytosol)
   Genes: 742823.3.330_16.peg

23. CTP Synthase (NH3) (CTPS1), EC 6.3.4.2
   ATP + Ammonium + UTP -> ADP + CTP + 2 H+ + phosphate  (cytosol)
   Genes: HMPREF9465_RS07775 or (WP_005435749.1 or HMPREF9465_RS07765)

24. ribonucleoside-triphosphate reductase (UTP) (RNTR4), EC 1.17.4.2
   Reduced thioredoxin + UTP -> dUTP + H2O + Oxidized thioredoxin  (cytosol)
   Genes: HMPREF9465_RS00300 or HMPREF9465_RS00305 or HMPREF9465_RS05545

25. adenylate kinase (dUTP) (ADK11)
   AMP + dUTP <-> ADP + dUDP  (cytosol)
   Genes: 742823.3.1464_17.peg

26. Nucleoside-Diphosphate Kinase (ATP:dUDP) (NDPK6), EC 2.7.4.6
   ATP + dUDP <-> ADP + dUTP  (cytosol)
   Genes: HMPREF9465_RS01720 or WP_005433485.1

27. ATP:dUMP Phosphotransferase (URIDK3), EC 3.2.1.18
   ATP + dUMP <-> ADP + dUDP  (cytosol)
   Genes: (HMPREF9465_RS09080 or WP_005436213.1) or WP_005436444.1

28. Uridine triphosphate:AMP phosphotransferase (UTPATPT), EC 2.7.4.10
   AMP + UTP <-> ADP + UDP  (cytosol)
   Genes: 742823.3.1464_17.peg

29. ATP:nucleoside-phosphate phosphotransferase (NPPH)
   ATP + Nucleoside phosphate <-> ADP + Nucleoside diphosphate  (cytosol)
   Genes: HMPREF9465_RS09080 or WP_005436213.1

30. 5-Nucleotidase (dAMP) (NTD6), EC 3.1.3.5, 3.1.3.89
   dAMP(2-) + H2O -> 2-deoxyadenosine + phosphate  (cytosol)
   Genes: HMPREF9465_RS03400 or WP_005434130.1

31. 5-Nucleotidase (AMP) (NTD7), EC 3.1.3.5
   AMP + H2O -> Adenosine + phosphate  (cytosol)
   Genes: WP_005434130.1 or HMPREF9465_RS03400

32. Adenosine Kinase (ADNK1), EC 2.7.1.20, 2.7.1.74
   Adenosine + ATP -> ADP + AMP + H+  (cytosol)
   Genes: HMPREF9465_RS08535 or WP_005436016.1

33. Purine-Nucleoside Phosphorylase (Adenosine) (PUNP1), EC 2.4.2.1
   Adenosine + phosphate <-> Adenine + alpha-D-Ribose 1-phosphate  (cytosol)
   Genes: HMPREF9465_RS02930

34. adenine deaminase (ADD), EC 3.5.4.2
   Adenine + H2O + H+ -> Hypoxanthine + Ammonium  (cytosol)
   Genes: HMPREF9465_RS12565 or HMPREF9465_RS12575 or HMPREF9465_RS12570

35. Purine-Nucleoside Phosphorylase (Xanthosine) (PUNP7), EC 2.4.2.-, 2.4.2.1
   phosphate + xanthosine <-> alpha-D-Ribose 1-phosphate + Xanthine  (cytosol)
   Genes: HMPREF9465_RS02930

36. 5-Nucleotidase (dGMP) (NTD8), EC 3.1.3.5, 3.1.3.89
   dGMP + H2O -> Deoxyguanosine + phosphate  (cytosol)
   Genes: HMPREF9465_RS03400 or WP_005434130.1

37. guanosine-3,5-bis(diphosphate) 3-diphosphatase (PPGPPDP), EC 3.1.7.2
   H2O + Guanosine 3,5-bis(diphosphate) -> GDP + Diphosphate  (cytosol)
   Genes: HMPREF9465_RS09070 or WP_005436209.1

38. Ribonucleoside-Diphosphate Reductase (ADP) (RNDR1), EC 1.17.4.1
   ADP + Reduced thioredoxin -> dADP + H2O + Oxidized thioredoxin  (cytosol)
   Genes: HMPREF9465_RS04975 or HMPREF9465_RS04980

39. adenylate kinase (dATP) (ADK7)
   AMP + dATP <-> ADP + dADP  (cytosol)
   Genes: 742823.3.1464_17.peg

40. guanylate kinase (GMPdATP) (GK2), EC 2.7.4.8
   dATP + GMP <-> dADP + GDP  (cytosol)
   Genes: WP_005436213.1 or HMPREF9465_RS09080

41. Nucleoside-Diphosphate Kinase (ATP:dADP) (NDPK8), EC 2.7.4.6
   ATP + dADP <-> ADP + dATP  (cytosol)
   Genes: HMPREF9465_RS01720 or WP_005433485.1

42. ATP:AMP Phosphotransferase Ec:2.7.4.11 (r0345)
   ATP + dAMP(2-) <-> ADP + dADP  (cytosol)
   Genes: WP_005435598.1 or HMPREF9465_RS07420

43. Ribonucleoside-Diphosphate Reductase (GDP) (RNDR2), EC 1.17.4.1
   GDP + Reduced thioredoxin -> dGDP + H2O + Oxidized thioredoxin  (cytosol)
   Genes: HMPREF9465_RS04975 or HMPREF9465_RS04980

44. Ribonucleoside-Diphosphate Reductase (UDP) (RNDR4), EC 1.17.4.1
   Reduced thioredoxin + UDP -> dUDP + H2O + Oxidized thioredoxin  (cytosol)
   Genes: HMPREF9465_RS04975 or HMPREF9465_RS04980

45. ribonucleoside-triphosphate reductase (ATP) (RNTR1), EC 1.17.4.2
   ATP + Reduced thioredoxin -> dATP + H2O + Oxidized thioredoxin  (cytosol)
   Genes: HMPREF9465_RS05545 or HMPREF9465_RS00300 or HMPREF9465_RS00305

46. ribonucleoside-triphosphate reductase (GTP) (RNTR2), EC 1.17.4.2
   GTP + Reduced thioredoxin -> dGTP + H2O + Oxidized thioredoxin  (cytosol)
   Genes: HMPREF9465_RS00300 or HMPREF9465_RS00305 or HMPREF9465_RS05545

47. Sulfate Adenylyltransferase (SADT), EC 2.7.7.4
   ATP + H+ + sulfate -> 5-adenylyl sulfate(2-) + Diphosphate  (cytosol)
   Genes: 742823.3.1424_11.peg

48. Thymidylate Synthase (TMDS), EC 2.1.1.45
   dUMP + 5,10-Methylenetetrahydrofolate -> 7,8-Dihydrofolate + dTMP  (cytosol)
   Genes: 742823.3.178_20.peg

49. DTMP Kinase (DTMPK), EC 2.7.4.12, 2.7.4.13, 2.7.4.9
   ATP + dTMP -> ADP + dTDP  (cytosol)
   Genes: HMPREF9465_RS09695 or WP_005435940.1 or WP_005436444.1

50. adenylate kinase (dTTP) (ADK10)
   AMP + dTTP <-> ADP + dTDP  (cytosol)
   Genes: 742823.3.1464_17.peg

51. Nucleoside-Diphosphate Kinase (ATP:dTDP) (NDPK4), EC 2.7.4.6
   ATP + dTDP <-> ADP + dTTP  (cytosol)
   Genes: HMPREF9465_RS01720 or WP_005433485.1

52. UMP Kinase (UMPK), EC 2.7.4.14, 2.7.4.22, 2.7.4.4
   ATP + UMP <-> ADP + UDP  (cytosol)
   Genes: (HMPREF9465_RS07420 or WP_005435598.1) or (WP_005436213.1 or HMPREF9465_RS09080)

53. Adenylosuccinate Synthase (ADSS), EC 6.3.4.4
   L-aspartate + GTP + IMP -> N6-(1,2-Dicarboxyethyl)-AMP + GDP + 2 H+ + phosphate  (cytosol)
   Genes: 742823.3.347.peg

54. ITPcytidine 5-phosphotransferase (CYTDK3), EC 2.7.4.14
   Cytidine + ITP(3-) -> CMP + H+ + IDP(3-)  (cytosol)
   Genes: HMPREF9465_RS11790 or WP_005437295.1

55. Nucleoside-Diphosphate Kinase (ATP:IDP) (NDPK9), EC 2.7.4.6
   ATP + IDP(3-) <-> ADP + ITP(3-)  (cytosol)
   Genes: HMPREF9465_RS01720 or WP_005433485.1

56. Guanylate Kinase (GMP:ATP) (GK1), EC 2.7.4.8
   ATP + GMP <-> ADP + GDP  (cytosol)
   Genes: (HMPREF9465_RS09080 or WP_005436213.1) or (HMPREF9465_RS09080 or WP_005436213.1)

57. GMP Reductase (GMPR), EC 1.7.1.7
   GMP + 2 H+ + NADPH -> IMP + NADP+ + Ammonium  (cytosol)
   Genes: 742823.3.775.peg

58. IMP Dehydrogenase (IMPD), EC 1.1.1.205
   H2O + IMP + NAD+ -> H+ + NADH + Xanthosine 5-phosphate  (cytosol)
   Genes: 742823.3.68_19.peg

59. GMP Synthase (GMPS2), EC 6.3.5.2
   ATP + L-glutamine + H2O + Xanthosine 5-phosphate -> AMP + L-glutamate + GMP + 2 H+ + Diphosphate  (cytosol)
   Genes: 742823.3.67_17.peg

60. 5-Nucleotidase (GMP) (NTD9), EC 3.1.3.5
   GMP + H2O -> Guanosine + phosphate  (cytosol)
   Genes: HMPREF9465_RS03400 or WP_005434130.1

61. Guanosine ribohydrolase (GNNUC), EC 3.2.2.1
   Guanosine + H2O -> Guanine + D-ribose  (cytosol)
   Genes: HMPREF9465_RS06015

62. Guanosine Aminohydrolase (r1384), EC 3.5.4.15
   Guanosine + H2O + H+ <-> Ammonium + xanthosine  (cytosol)
   Genes: WP_005434340.1 or HMPREF9465_RS05390

63. Xanthosine hydrolase (XTSNH), EC 3.2.2.8
   H2O + xanthosine -> D-ribose + Xanthine  (cytosol)
   Genes: HMPREF9465_RS06015

64. 5-Nucleotidase (XMP) (NTD10), EC 3.1.3.5
   H2O + Xanthosine 5-phosphate -> phosphate + xanthosine  (cytosol)
   Genes: WP_005434130.1 or HMPREF9465_RS03400

Genes: HMPREF9465_RS12565, HMPREF9465_RS12575, HMPREF9465_RS12570, 742823.3.1464_17.peg, HMPREF9465_RS07420, WP_005435598.1, HMPREF9465_RS08535, WP_005436016.1, HMPREF9465_RS00810, 742823.3.347.peg, HMPREF9465_RS02705, HMPREF9465_RS07775, WP_005435749.1, HMPREF9465_RS07765, HMPREF9465_RS11790, WP_005437295.1, WP_005436213.1, HMPREF9465_RS09080, WP_005435940.1, HMPREF9465_RS09695, WP_005436444.1, HMPREF9465_RS02930, 742823.3.775.peg, 742823.3.67_17.peg, HMPREF9465_RS06015, 742823.3.68_19.peg, HMPREF9465_RS01720, WP_005433485.1, 742823.3.330_16.peg, WP_005434130.1, HMPREF9465_RS03400, HMPREF9465_RS09070, WP_005436209.1, HMPREF9465_RS04975, HMPREF9465_RS04980, HMPREF9465_RS05545, HMPREF9465_RS00300, HMPREF9465_RS00305, 742823.3.1424_11.peg, 742823.3.178_20.peg, WP_005434340.1, HMPREF9465_RS05390